Path2Models BMID000000141042: Purine metabolism
Organism: Pseudomonas fluorescens F113
102 reactions and 117 genes.
The model assigns no subsystems; reactions are grouped by the KEGG pathway of their KEGG reaction, so a group may be only a fragment of its pathway. Arrows are two-way because the pipeline did not curate directions.

1. ATP:pyruvate 2-O-phosphotransferase (MNXR4545_i), EC 2.7.1.40
   pyruvate + ATP ⇌ H(+) + ADP + phosphoenolpyruvate  (intracellular)
   Genes: PSF113_4259 or PSF113_4655 or PSF113_1019 or PSF113_1762 or MetaCyc_GJXA_4287_MONOMER or MetaCyc_GJXA_4685_MONOMER

2. GTP:pyruvate 2-O-phosphotransferase (MNXR59149_i), EC 2.7.1.40
   H(+) + pyruvate + GTP ⇌ H(+) + GDP(2-) + phosphoenolpyruvate  (intracellular)
   Genes: PSF113_4259 or PSF113_4655 or PSF113_1019

3. 2'-Deoxyguanosine 5'-diphosphate:oxidized-thioredoxin 2'-oxidoreductase (MNXR55888_i), EC 1.17.4.1
   thioredoxin + GDP(2-) ⇌ thioredoxin disulfide + H2O + dGDP  (intracellular)
   Genes: PSF113_4450 or PSF113_4498 or MetaCyc_GJXA_5690_MONOMER

4. ATP:dGMP phosphotransferase (MNXR55214_i), EC 2.7.4.12, 2.7.4.8
   dGDP + ADP ⇌ ATP + dGMP(2-)  (intracellular)
   Genes: PSF113_5770

5. 2'-Deoxyguanosine 5'-monophosphate phosphohydrolase (MNXR3881_i), EC 3.1.3.2, 3.1.3.31, 3.1.3.5, 3.1.3.6, 3.6.1.11
   H2O + dGMP(2-) ⇌ 2'-deoxyguanosine + phosphate  (intracellular)
   Genes: PSF113_1161 or PSF113_1690

6. dGTP triphosphohydrolase (MNXR3905_i), EC 3.1.5.1
   H2O + dGTP(3-) ⇌ H(+) + triphosphate(4-) + 2'-deoxyguanosine  (intracellular)
   Genes: PSF113_1720 or MetaCyc_GJXA_1736_MONOMER

7. ATP:deoxyguanosine 5'-phosphotransferase (MNXR1527_i), EC 2.7.1.113, 2.7.1.74
   H(+) + dGMP(2-) + ADP ⇌ ATP + 2'-deoxyguanosine  (intracellular)
   Genes: PSF113_1161 or PSF113_1690

8. Deoxyguanosine:orthophosphate ribosyltransferase (MNXR4525_i), EC 2.4.2.1, 2.4.2.4
   guanine + 2-deoxy-alpha-D-ribose 1-phosphate(2-) ⇌ 2'-deoxyguanosine + phosphate  (intracellular)
   Genes: MetaCyc_GJXA_5617_MONOMER

9. 2'-Deoxyguanosine 5'-triphosphate diphosphohydrolase (MNXR3894_i), EC 3.5.4.25, 3.6.1.-, 3.6.1.19, 3.6.1.23, 3.6.1.55, 3.6.1.56
   H2O + dGTP(3-) ⇌ H(+) + diphosphate(3-) + dGMP(2-)  (intracellular)
   Genes: PSF113_5547

10. 5-phosphoribosylamine:diphosphate phospho-alpha-D-ribosyltransferase (glutamate-amidating) (MNXR55597_i), EC 2.4.2.14
   H2O + L-glutamine zwitterion + 5-phosphoribosyl diphosphate ⇌ diphosphate(3-) + 5-phosphonato-D-ribosylaminium(1-) + L-glutamate  (intracellular)
   Genes: PSF113_1917

11. Xanthosine-5'-phosphate:L-glutamine amido-ligase (AMP-forming) (MNXR32727_i), EC 6.3.4.1, 6.3.5.2
   H2O + 5'-xanthylate(2-) + ATP + L-glutamine zwitterion ⇌ 2 H(+) + diphosphate(3-) + GMP(3-) + AMP + L-glutamate  (intracellular)
   Genes: PSF113_1037 or MetaCyc_GJXA_4126_MONOMER

12. 5'-Phosphoribosylformylglycinamide:L-glutamine amido-ligase (ADP-forming) (MNXR55855_i), EC 6.3.5.3
   H2O + ATP + L-glutamine zwitterion + N(2)-formyl-N(1)-(5-phospho-D-ribosyl)glycinamide(2-) ⇌ H(+) + 2-(Formamido)-N1-(5-prime-phosphoribosyl)acetamidine + ADP + L-glutamate + phosphate  (intracellular)
   Genes: PSF113_4712

13. 2-(Formamido)-N1-(5-phosphoribosyl)acetamidine cyclo-ligase (ADP-forming) (MNXR55853_i), EC 6.3.3.1
   H(+) + ATP + 2-(Formamido)-N1-(5-prime-phosphoribosyl)acetamidine ⇌ H(+) + 5-amino-1-(5-phosphonato-D-ribosyl)imidazol-3-ium + ADP + phosphate  (intracellular)
   Genes: PSF113_4418

14. 5-amino-1-(5-phospho-D-ribosyl)imidazole:carbon-dioxide ligase (ADP-forming) (MNXR590_i), EC 6.3.4.18
   2 H(+) + 5-carboxylatoamino-1-(5-O-phosphonato-D-ribosyl)imidazole(3-) + ADP + phosphate ⇌ ATP + 5-amino-1-(5-phosphonato-D-ribosyl)imidazol-3-ium + bicarbonate  (intracellular)
   Genes: PSF113_0107

15. Xanthosine-5'-phosphate:ammonia ligase (AMP-forming) (MNXR2788_i), EC 6.3.4.1, 6.3.5.2
   2 H(+) + diphosphate(3-) + GMP(3-) + AMP ⇌ NH4(+) + 5'-xanthylate(2-) + ATP  (intracellular)
   Genes: PSF113_1037 or MetaCyc_GJXA_1053_MONOMER

16. Deoxyadenosine aminohydrolase (MNXR1403_i), EC 3.5.4.17, 3.5.4.4
   H(+) + H2O + 2'-deoxyadenosine ⇌ NH4(+) + 2'-deoxyinosine  (intracellular)
   Genes: PSF113_0690 or MetaCyc_GJXA_703_MONOMER

17. Deoxyinosine:orthophosphate ribosyltransferase (MNXR4527_i), EC 2.4.2.1, 2.4.2.4
   hypoxanthine + 2-deoxy-alpha-D-ribose 1-phosphate(2-) ⇌ phosphate + 2'-deoxyinosine  (intracellular)
   Genes: MetaCyc_GJXA_5617_MONOMER

18. Adenosine aminohydrolase (MNXR466_i), EC 3.5.4.4
   H(+) + H2O + adenosine ⇌ NH4(+) + inosine  (intracellular)
   Genes: PSF113_0690 or MetaCyc_GJXA_703_MONOMER

19. Inosine 5'-monophosphate phosphohydrolase (MNXR3873_i), EC 3.1.3.1, 3.1.3.31, 3.1.3.5
   inosine + phosphate ⇌ IMP(2-) + H2O  (intracellular)
   Genes: PSF113_1161 or PSF113_1690 or MetaCyc_GJXA_1706_MONOMER or MetaCyc_GJXA_4678_MONOMER

20. IMP:L-aspartate ligase (GDP-forming) (MNXR54990_i), EC 6.3.4.4
   H(+) + IMP(2-) + L-aspartate(1-) + GTP ⇌ 2 H(+) + GDP(2-) + N(6)-(1,2-dicarboxylatoethyl)-AMP(4-) + phosphate  (intracellular)
   Genes: PSF113_0568 or MetaCyc_GJXA_581_MONOMER

21. N6-(1,2-dicarboxyethyl)AMP AMP-lyase (fumarate-forming) (MNXR514_i), EC 4.3.2.2
   AMP + fumarate(2-) ⇌ N(6)-(1,2-dicarboxylatoethyl)-AMP(4-)  (intracellular)
   Genes: PSF113_2164 or MetaCyc_GJXA_2184_MONOMER

22. ATP:GMP phosphotransferase (MNXR55568_i), EC 2.7.4.8
   H(+) + GMP(3-) + ATP ⇌ GDP(2-) + ADP  (intracellular)
   Genes: PSF113_5770 or MetaCyc_GJXA_5810_MONOMER

23. polyribonucleotide:phosphate guanylyltransferase (MNXR59154_i), EC 2.7.7.8
   A 3'-phosphopolynucleotide + phosphate ⇌ GDP(2-) + A 3'-phosphopolynucleotide  (intracellular)
   Genes: PSF113_0874

24. polyribonucleotide:phosphate adenylyltransferase (MNXR59152_i), EC 2.7.7.8
   A 3'-phosphopolynucleotide + phosphate ⇌ A 3'-phosphopolynucleotide + ADP  (intracellular)
   Genes: PSF113_0874

25. ATP:polynucleotide adenylyltransferase (MNXR59150_i), EC 2.7.7.19, 2.7.7.48, 2.7.7.6
   ATP + A 3'-phosphopolynucleotide ⇌ diphosphate(3-) + A 3'-phosphopolynucleotide  (intracellular)
   Genes: PSF113_5271 or PSF113_5301 or PSF113_5302 or PSF113_5771

26. GTP:RNA guanylyltransferase (DNA-directed) (MNXR59156_i), EC 2.7.7.48, 2.7.7.6
   A 3'-phosphopolynucleotide + GTP ⇌ diphosphate(3-) + A 3'-phosphopolynucleotide  (intracellular)
   Genes: PSF113_5271 or PSF113_5301 or PSF113_5302 or PSF113_5771

27. ATP diphosphate-lyase (cyclizing; 3',5'-cyclic-AMP-forming) (MNXR485_i), EC 4.6.1.1
   ATP ⇌ diphosphate(3-) + 3',5'-cyclic AMP(1-)  (intracellular)
   Genes: PSF113_5712 or MetaCyc_GJXA_5684_MONOMER

28. Deoxyadenosine 5'-triphosphate:DNA deoxynucleotidyltransferase (DNA-directed) (MNXR14582_i), EC 2.7.7.7
   diphosphate(3-) + DNA ⇌ dATP + DNA  (intracellular)
   Genes: PSF113_0002 or PSF113_0036 or PSF113_1148 or PSF113_3628 or PSF113_4022 or PSF113_4141 or PSF113_4723 or PSF113_5117 or PSF113_5148 or PSF113_5409

29. 2'-Deoxyadenosine 5'-triphosphate:oxydized-thioredoxin 2'-oxidoreductase (MNXR4645_i), EC 1.17.4.2
   thioredoxin + ATP ⇌ thioredoxin disulfide + H2O + dATP  (intracellular)
   Genes: PSF113_3785

30. ATP:dADP phosphotransferase (MNXR55765_i), EC 2.7.4.6
   ATP + dADP ⇌ dATP + ADP  (intracellular)
   Genes: PSF113_1019 or PSF113_4259 or PSF113_4655 or MetaCyc_GJXA_1035_MONOMER

31. dATP:pyruvate 2-O-phosphotransferase (MNXR59224_i), EC 2.7.1.40
   pyruvate + dATP ⇌ H(+) + dADP + phosphoenolpyruvate  (intracellular)
   Genes: PSF113_4259 or PSF113_4655 or PSF113_1019

32. 2'-Deoxyadenosine 5'-diphosphate:oxidized-thioredoxin 2'-oxidoreductase (MNXR55886_i), EC 1.17.4.1
   thioredoxin + ADP ⇌ thioredoxin disulfide + H2O + dADP  (intracellular)
   Genes: PSF113_4450 or PSF113_4498 or MetaCyc_GJXA_5690_MONOMER

33. ATP:dAMP phosphotransferase (MNXR55198_i), EC 2.7.4.11, 2.7.4.3
   dADP + ADP ⇌ ATP + dAMP  (intracellular)
   Genes: PSF113_1102

34. 2'-Deoxyadenosine 5'-monophosphate phosphohydrolase (MNXR3879_i), EC 3.1.3.5
   H2O + dAMP ⇌ 2'-deoxyadenosine + phosphate  (intracellular)
   Genes: PSF113_1161 or PSF113_1690

35. ATP:deoxyadenosine 5'-phosphotransferase (MNXR1405_i), EC 2.7.1.74, 2.7.1.76
   H(+) + dAMP + ADP ⇌ ATP + 2'-deoxyadenosine  (intracellular)
   Genes: PSF113_1161 or PSF113_1690

36. Deoxyadenosine:orthophosphate ribosyltransferase (MNXR4523_i), EC 2.4.2.1, 2.4.2.4
   adenine + 2-deoxy-alpha-D-ribose 1-phosphate(2-) ⇌ 2'-deoxyadenosine + phosphate  (intracellular)
   Genes: MetaCyc_GJXA_5617_MONOMER

37. 2'-Deoxyguanosine 5'-triphosphate:oxydized-thioredoxin 2'-oxidoreductase (MNXR4647_i), EC 1.17.4.2
   thioredoxin + GTP ⇌ thioredoxin disulfide + H2O + dGTP(3-)  (intracellular)
   Genes: PSF113_3785

38. ATP:dGDP phosphotransferase (MNXR55762_i), EC 2.7.4.6
   H(+) + ATP + dGDP ⇌ dGTP(3-) + ADP  (intracellular)
   Genes: PSF113_1019 or PSF113_4259 or PSF113_4655 or MetaCyc_GJXA_1035_MONOMER

39. Deoxyguanosine 5'-triphosphate:DNA deoxynucleotidyltransferase (DNA-directed) (MNXR14583_i), EC 2.7.7.7
   diphosphate(3-) + DNA ⇌ dGTP(3-) + DNA  (intracellular)
   Genes: PSF113_0002 or PSF113_0036 or PSF113_1148 or PSF113_3628 or PSF113_4022 or PSF113_4141 or PSF113_4723 or PSF113_5117 or PSF113_5148 or PSF113_5409

40. dGTP:pyruvate 2-O-phosphotransferase (MNXR59293_i), EC 2.7.1.40
   pyruvate + dGTP(3-) ⇌ H(+) + dGDP + phosphoenolpyruvate  (intracellular)
   Genes: PSF113_4259 or PSF113_4655 or PSF113_1019

41. AMP:diphosphate phospho-D-ribosyltransferase (MNXR54984_i), EC 2.4.2.7, 2.4.2.8
   adenine + 5-phosphoribosyl diphosphate ⇌ diphosphate(3-) + AMP  (intracellular)
   Genes: PSF113_4018 or MetaCyc_GJXA_4041_MONOMER

42. IMP:diphosphate phospho-D-ribosyltransferase (MNXR55640_i), EC 2.4.2.8
   hypoxanthine + 5-phosphoribosyl diphosphate ⇌ diphosphate(3-) + IMP(2-)  (intracellular)
   Genes: PSF113_4911 or MetaCyc_GJXA_4942_MONOMER

43. IMP:NAD+ oxidoreductase (MNXR3100_i), EC 1.1.1.205
   H(+) + NADH(2-) + 5'-xanthylate(2-) ⇌ IMP(2-) + H2O + NAD(+)  (intracellular)
   Genes: PSF113_1036 or MetaCyc_GJXA_1052_MONOMER or MetaCyc_GJXA_2846_MONOMER or MetaCyc_GJXA_3865_MONOMER

44. Inosine 5'-triphosphate pyrophosphohydrolase (MNXR3904_i), EC 3.6.1.-, 3.6.1.19, 3.6.1.8
   H2O + ITP(3-) ⇌ H(+) + diphosphate(3-) + IMP(2-)  (intracellular)
   Genes: PSF113_4424 or PSF113_5547

45. IMP 1,2-hydrolase (decyclizing) (MNXR3099_i), EC 2.1.2.3, 3.5.4.10
   IMP(2-) + H2O ⇌ 5-formamido-1-(5-phospho-D-ribosyl)imidazole-4-carboxamide(2-)  (intracellular)
   Genes: PSF113_0651

46. 10-Formyltetrahydrofolate:5'-phosphoribosyl-5-amino-4-imidazolecarboxamide formyltransferase (MNXR588_i), EC 2.1.2.3
   10-formyltetrahydrofolate(2-) + 5-amino-1-(5-phospho-D-ribosyl)imidazole-4-carboxamide(2-) ⇌ 5-formamido-1-(5-phospho-D-ribosyl)imidazole-4-carboxamide(2-) + (6S)-5,6,7,8-tetrahydrofolate  (intracellular)
   Genes: PSF113_0651 or PSF113_4419 or PSF113_4701

47. 5-formaminoimidazole-4-carboxamide-1-beta-D-ribofuranosyl 5'-monophosphate synthetase (MNXR589_i), EC 6.3.4.-
   ATP + 5-amino-1-(5-phospho-D-ribosyl)imidazole-4-carboxamide(2-) + formate ⇌ 5-formamido-1-(5-phospho-D-ribosyl)imidazole-4-carboxamide(2-) + ADP + phosphate  (intracellular)
   Genes: PSF113_0651

48. 10-Formyltetrahydrofolate:5'-phosphoribosylglycinamide formyltransferase (MNXR2551_i), EC 2.1.2.2
   H(+) + N(2)-formyl-N(1)-(5-phospho-D-ribosyl)glycinamide(2-) + (6S)-5,6,7,8-tetrahydrofolate ⇌ 10-formyltetrahydrofolate(2-) + N(1)-(5-phospho-D-ribosyl)glycinamide(1-)  (intracellular)
   Genes: PSF113_4419 or PSF113_4701 or PSF113_0651

49. 5-Phospho-D-ribosylamine:glycine ligase (ADP-forming) (MNXR4421_i), EC 6.3.4.13
   H(+) + N(1)-(5-phospho-D-ribosyl)glycinamide(1-) + ADP + phosphate ⇌ glycine + ATP + 5-phosphonato-D-ribosylaminium(1-)  (intracellular)
   Genes: PSF113_0650

50. 5'-Inosinate phosphoribohydrolase (MNXR56494_i), EC 3.2.2.12
   hypoxanthine + D-ribose 5-phosphate ⇌ IMP(2-) + H2O  (intracellular)
   Genes: PSF113_4911

51. XMP:pyrophosphate phosphoribosyltransferase (MNXR56050_i), EC 2.4.2.22, 2.4.2.8
   9H-xanthine + 5-phosphoribosyl diphosphate ⇌ diphosphate(3-) + 5'-xanthylate(2-)  (intracellular)
   Genes: PSF113_4911 or PSF113_5740

52. GMP:diphosphate 5-phospho-alpha-D-ribosyltransferase (MNXR55611_i), EC 2.4.2.22, 2.4.2.7, 2.4.2.8
   guanine + 5-phosphoribosyl diphosphate ⇌ diphosphate(3-) + GMP(3-)  (intracellular)
   Genes: PSF113_4911 or PSF113_5740 or PSF113_4018 or MetaCyc_GJXA_4942_MONOMER

53. Guanosine 5'-monophosphate phosphohydrolase (MNXR3882_i), EC 3.1.3.1, 3.1.3.2, 3.1.3.25, 3.1.3.31, 3.1.3.5, 3.1.3.6, 3.6.1.11
   guanosine + phosphate ⇌ GMP(3-) + H2O  (intracellular)
   Genes: PSF113_1161 or PSF113_1690 or MetaCyc_GJXA_1706_MONOMER or MetaCyc_GJXA_4678_MONOMER

54. GTP diphosphohydrolase (diphosphate-forming) (MNXR3897_i), EC 3.5.4.25, 3.6.1.19, 3.6.1.55, 3.6.1.8, 3.6.1.9
   H2O + GTP ⇌ H(+) + diphosphate(3-) + GMP(3-)  (intracellular)
   Genes: PSF113_4424 or PSF113_5547

55. ATP:sulfate adenylyltransferase (MNXR4764_i), EC 2.7.7.4
   H(+) + ATP + sulfate ⇌ diphosphate(3-) + adenosine 5'-phosphosulfate  (intracellular)
   Genes: PSF113_4892 or PSF113_4893 or MetaCyc_GJXA_535_MONOMER

56. ATP:adenylylsulfate 3'-phosphotransferase (MNXR513_i), EC 2.7.1.25
   H(+) + 3'-phosphoadenosine-5'-phosphosulfate + ADP ⇌ adenosine 5'-phosphosulfate + ATP  (intracellular)
   Genes: PSF113_0522 or PSF113_4892 or PSF113_0302 or MetaCyc_GJXA_535_MONOMER

57. XTP pyrophosphohydrolase (MNXR3896_i), EC 3.6.1.-, 3.6.1.19
   H(+) + diphosphate(3-) + 5'-xanthylate(2-) ⇌ XTP(3-) + H2O  (intracellular)
   Genes: PSF113_5547

58. ATP diphosphohydrolase (diphosphate-forming) (MNXR3901_i), EC 3.6.1.8, 6.5.1.1, 6.5.1.3
   H2O + ATP ⇌ H(+) + diphosphate(3-) + AMP  (intracellular)
   Genes: PSF113_4424

59. 2'-Deoxyinosine-5'-triphosphate pyrophosphohydrolase (MNXR55792_i), EC 3.6.1.-, 3.6.1.19
   dITP + H2O ⇌ H(+) + diphosphate(3-) + dIMP  (intracellular)
   Genes: PSF113_5547

60. GTP diphosphate-lyase (cyclizing; 3',5'-cyclic-GMP-forming) (MNXR2843_i), EC 4.6.1.1, 4.6.1.2
   diphosphate(3-) + 3',5'-cyclic GMP(1-) ⇌ GTP  (intracellular)
   Genes: PSF113_5712

61. 1-(5'-Phosphoribosyl)-5-amino-4-imidazolecarboxamide:pyrophosphate phosphoribosyltransferase (MNXR54985_i), EC 2.4.2.7
   5-phosphoribosyl diphosphate + 5-amino-4-imidazolecarboxyamide ⇌ diphosphate(3-) + 5-amino-1-(5-phospho-D-ribosyl)imidazole-4-carboxamide(2-)  (intracellular)
   Genes: PSF113_4018

62. 1-(5'-Phosphoribosyl)-5-amino-4-(N-succinocarboxamide)-imidazole AMP-lyase (MNXR515_i), EC 4.3.2.2
   (2S)-2-[5-amino-1-(5-O-phosphonato-beta-D-ribosyl)imidazole-4-carboxamido]succinate ⇌ 5-amino-1-(5-phospho-D-ribosyl)imidazole-4-carboxamide(2-) + fumarate(2-)  (intracellular)
   Genes: PSF113_2164

63. Xanthosine 5'-phosphate phosphohydrolase (MNXR3872_i), EC 3.1.3.5
   H2O + 5'-xanthylate(2-) ⇌ xanthosine + phosphate  (intracellular)
   Genes: PSF113_1161 or PSF113_1690 or MetaCyc_GJXA_1706_MONOMER or MetaCyc_GJXA_4678_MONOMER

64. Xanthosine:orthophosphate ribosyltransferase (MNXR4528_i), EC 2.4.2.-, 2.4.2.1
   9H-xanthine + alpha-D-ribose 1-phosphate(2-) ⇌ xanthosine + phosphate  (intracellular)
   Genes: MetaCyc_GJXA_5617_MONOMER

65. hypoxanthine:NAD+ oxidoreductase (MNXR3054_i), EC 1.1.1.204, 1.17.1.4
   H2O + hypoxanthine + NAD(+) ⇌ H(+) + NADH(2-) + 9H-xanthine  (intracellular)
   Genes: PSF113_4030 or PSF113_4031 or PSF113_5084 or PSF113_5085 or PSF113_5086

66. xanthine:NAD+ oxidoreductase (MNXR5348_i), EC 1.1.1.204, 1.17.1.4
   H(+) + NADH(2-) + 7,9-dihydro-1H-purine-2,6,8(3H)-trione ⇌ 9H-xanthine + H2O + NAD(+)  (intracellular)
   Genes: PSF113_4030 or PSF113_4031 or PSF113_5084 or PSF113_5085 or PSF113_5086

67. Guanine aminohydrolase (MNXR2844_i), EC 3.5.4.3
   H(+) + H2O + guanine ⇌ NH4(+) + 9H-xanthine  (intracellular)
   Genes: PSF113_4033 or MetaCyc_GJXA_4056_MONOMER

68. Urea amidohydrolase (MNXR5297_i), EC 3.5.1.5
   2 H(+) + urea + H2O ⇌ CO(2) + 2 NH4(+)  (intracellular)
   Genes: PSF113_0617 or PSF113_0618 or PSF113_0621 or MetaCyc_GJXA_631_MONOMER

69. (S)-ureidoglycolate amidohydrolase (decarboxylating) (MNXR5248_i), EC 3.5.3.19
   2 H(+) + H2O + (-)-ureidoglycolate ⇌ CO(2) + 2 NH4(+) + glyoxylate  (intracellular)
   Genes: PSF113_4337 or MetaCyc_GJXA_4365_MONOMER

70. ATP:carbamate phosphotransferase (MNXR1064_i), EC 2.7.2.2
   2 H(+) + carbamoyl phosphate(2-) + ADP ⇌ CO(2) + NH4(+) + ATP  (intracellular)
   Genes: PSF113_1266 or MetaCyc_GJXA_1283_MONOMER

71. allantoate amidinohydrolase (decarboxylating) (MNXR56553_i), EC 3.5.3.9
   2 H(+) + H2O + allantoate ⇌ CO(2) + NH4(+) + (S)-2-ureidoglycine  (intracellular)
   Genes: MetaCyc_GJXA_2383_MONOMER

72. Ureidoglycine aminohydrolase (MNXR59879_i), EC 3.5.3.-, 3.5.3.9
   H2O + (S)-2-ureidoglycine ⇌ NH4(+) + (-)-ureidoglycolate  (intracellular)

73. (S)-ureidoglycolate urea-lyase (glyoxylate-forming) (MNXR5684_i), EC 4.3.2.3
   urea + glyoxylate ⇌ (-)-ureidoglycolate  (intracellular)
   Genes: PSF113_2476 or MetaCyc_GJXA_4365_MONOMER

74. Allantoate amidinohydrolase (MNXR665_i), EC 3.5.3.4
   H2O + allantoate ⇌ urea + (-)-ureidoglycolate  (intracellular)
   Genes: PSF113_4336 or MetaCyc_GJXA_4364_MONOMER

75. (S)-Ureidoglycolate:NADP+ oxidoreductase (MNXR6856_i), EC 1.1.1.154
   H(+) + oxalurate + NADPH ⇌ (-)-ureidoglycolate + NADP(+)  (intracellular)

76. 2-oxo-4-hydroxy-4-carboxy-5-ureidoimidazoline decarboxylase (MNXR60197_i), EC 4.1.1.-, 4.1.1.n1
   H(+) + 5-hydroxy-2-oxo-4-ureido-2,5-dihydro-1H-imidazole-5-carboxylate ⇌ CO(2) + Allantoin  (intracellular)
   Genes: MetaCyc_GJXA_4363_MONOMER

77. Allantoin amidohydrolase (MNXR55024_i), EC 3.5.2.5
   H2O + Allantoin ⇌ H(+) + allantoate  (intracellular)
   Genes: MetaCyc_GJXA_2381_MONOMER

78. Hypoxanthine:oxygen oxidoreductase (MNXR5351_i), EC 1.17.1.4, 1.17.3.2, 1.2.3.11
   H2O + hypoxanthine + dioxygen ⇌ 9H-xanthine + hydrogen peroxide  (intracellular)
   Genes: PSF113_4030 or PSF113_4031 or PSF113_5084 or PSF113_5085 or PSF113_5086

79. Xanthine:oxygen oxidoreductase (MNXR5352_i), EC 1.17.3.2
   hydrogen peroxide + 7,9-dihydro-1H-purine-2,6,8(3H)-trione ⇌ 9H-xanthine + H2O + dioxygen  (intracellular)
   Genes: PSF113_4030 or PSF113_4031 or PSF113_5084 or PSF113_5085 or PSF113_5086

80. ATP:GDP phosphotransferase (MNXR55757_i), EC 2.7.4.6, 2.7.4.8
   H(+) + GTP + ADP ⇌ ATP + GDP(2-)  (intracellular)
   Genes: PSF113_1019 or PSF113_4259 or PSF113_4655 or MetaCyc_GJXA_1035_MONOMER

81. GTP phosphohydrolase (MNXR55786_i), EC 3.6.1.15, 3.6.1.3, 3.6.1.5, 3.6.5.-, 3.6.5.1, 3.6.5.2, 3.6.5.3, 3.6.5.4, 3.6.5.5, 3.6.5.6, 3.6.5.n1
   H(+) + H2O + GTP ⇌ H(+) + GDP(2-) + phosphate  (intracellular)
   Genes: MetaCyc_GJXA_3336_MONOMER or MetaCyc_GJXA_5081_MONOMER

82. inosine:phosphate alpha-D-ribosyltransferase (MNXR4526_i), EC 2.4.2.1, 2.4.2.15, 2.4.2.44
   hypoxanthine + alpha-D-ribose 1-phosphate(2-) ⇌ inosine + phosphate  (intracellular)
   Genes: MetaCyc_GJXA_5617_MONOMER

83. ATP:D-ribose-5-phosphate diphosphotransferase (MNXR55861_i), EC 2.7.6.1
   H(+) + AMP + 5-phosphoribosyl diphosphate ⇌ ATP + D-ribose 5-phosphate  (intracellular)
   Genes: PSF113_4932

84. D-Ribose 1,5-phosphomutase (MNXR55844_i), EC 5.4.2.2, 5.4.2.7
   alpha-D-ribose 1-phosphate(2-) ⇌ D-ribose 5-phosphate  (intracellular)
   Genes: PSF113_2773 or PSF113_5762

85. AMP phosphoribohydrolase (MNXR55044_i), EC 3.2.2.4
   adenine + D-ribose 5-phosphate ⇌ AMP + H2O  (intracellular)
   Genes: PSF113_5131

86. ADP-ribose ribophosphohydrolase (MNXR54983_i), EC 3.6.1.-, 3.6.1.13, 3.6.1.21, 3.6.1.53
   H2O + ADP-D-ribose ⇌ 2 H(+) + AMP + D-ribose 5-phosphate  (intracellular)
   Genes: PSF113_0534 or PSF113_0301

87. 1-(5-Phosphoribosyl)-5-amino-4-carboxyimidazole:L-aspartate ligase (ADP-forming) (MNXR4425_i), EC 6.3.2.6
   H(+) + (2S)-2-[5-amino-1-(5-O-phosphonato-beta-D-ribosyl)imidazole-4-carboxamido]succinate + ADP + phosphate ⇌ ATP + L-aspartate(1-) + 5-amino-1-(5-phosphonato-D-ribosyl)imidazole-4-carboxylate  (intracellular)
   Genes: PSF113_1425

88. 5-carboxyamino-1-(5-phospho-D-ribosyl)imidazole carboxymutase (MNXR591_i), EC 5.4.99.18
   5-amino-1-(5-phosphonato-D-ribosyl)imidazole-4-carboxylate ⇌ 5-carboxylatoamino-1-(5-O-phosphonato-D-ribosyl)imidazole(3-)  (intracellular)
   Genes: PSF113_0106

89. ATP:ADP phosphatransferase (MNXR883_i), EC 2.4.2.12, 2.7.4.6, 3.6.4.10
   ATP + ADP ⇌ ATP + ADP  (intracellular)
   Genes: PSF113_1019 or PSF113_4259 or PSF113_4655

90. ATP:AMP phosphotransferase (MNXR479_i), EC 2.7.4.3
   AMP + ATP ⇌ 2 ADP  (intracellular)
   Genes: PSF113_1102 or MetaCyc_GJXA_1118_MONOMER

91. ATP:IDP phosphotransferase (MNXR55766_i), EC 2.7.4.6
   H(+) + ATP + IDP ⇌ ITP(3-) + ADP  (intracellular)
   Genes: PSF113_1019

92. 5-hydroxyisourate amidohydrolase (MNXR8375_i), EC 3.5.2.17
   H(+) + 5-hydroxy-2-oxo-4-ureido-2,5-dihydro-1H-imidazole-5-carboxylate ⇌ 5-hydroxyisouric acid + H2O  (intracellular)
   Genes: PSF113_4333 or MetaCyc_GJXA_4361_MONOMER

93. guanosine 3'-diphosphate 5'-triphosphate 5'-phosphohydrolase (MNXR55609_i), EC 3.6.1.11, 3.6.1.40
   2 H(+) + guanosine 3',5'-bis(diphosphate) + phosphate ⇌ H(+) + guanosine 3'-diphosphate 5'-triphosphate + H2O  (intracellular)
   Genes: PSF113_5684

94. ATP:GTP 3'-diphosphotransferase (MNXR55610_i), EC 2.7.6.5
   H(+) + AMP + guanosine 3'-diphosphate 5'-triphosphate ⇌ ATP + GTP  (intracellular)
   Genes: PSF113_4425

95. P1,P4-bis(5'-adenosyl)-tetraphosphate nucleotidebisphosphohydrolase (MNXR734_i), EC 3.6.1.41
   2 H(+) + 2 ADP ⇌ P(1),P(4)-bis(5'-adenosyl) tetraphosphate(4-) + H2O  (intracellular)
   Genes: PSF113_5359 or MetaCyc_GJXA_4655_MONOMER

96. ATP phosphohydrolase (MNXR892_i), EC 3.6.3.6
   H2O + ATP ⇌ H(+) + ADP + phosphate  (intracellular)
   Genes: PSF113_4424 or MetaCyc_GJXA_4133_MONOMER or MetaCyc_GJXA_1_MONOMER or MetaCyc_GJXA_262_MONOMER or MetaCyc_GJXA_1478_MONOMER or MetaCyc_GJXA_4443_MONOMER or MetaCyc_GJXA_4839_MONOMER or MetaCyc_GJXA_591_MONOMER or MetaCyc_GJXA_2209_MONOMER

97. ATP:dIDP phosphotransferase (MNXR55758_i), EC 2.7.4.6
   dIDP + ATP ⇌ dITP + ADP  (intracellular)
   Genes: PSF113_1019

98. ATP:adenosine 5'-phosphotransferase (MNXR486_i), EC 2.7.1.20, 2.7.1.74
   H(+) + AMP + ADP ⇌ adenosine + ATP  (intracellular)
   Genes: PSF113_1161 or PSF113_1690

99. Adenosine 5'-monophosphate phosphohydrolase (MNXR3880_i), EC 3.1.3.1, 3.1.3.2, 3.1.3.31, 3.1.3.5, 3.1.3.6, 3.6.1.11, 3.6.1.5, 3.6.1.9
   adenosine + phosphate ⇌ AMP + H2O  (intracellular)
   Genes: PSF113_1161 or PSF113_1690 or MetaCyc_GJXA_1706_MONOMER or MetaCyc_GJXA_4678_MONOMER

100. Adenosine:phosphate alpha-D-ribosyltransferase (MNXR4522_i), EC 2.4.2.1, 2.4.2.28
   adenosine + phosphate ⇌ adenine + alpha-D-ribose 1-phosphate(2-)  (intracellular)
   Genes: MetaCyc_GJXA_5617_MONOMER

101. guanosine:phosphate alpha-D-ribosyltransferase (MNXR4524_i), EC 2.4.2.1, 2.4.2.15
   guanine + alpha-D-ribose 1-phosphate(2-) ⇌ guanosine + phosphate  (intracellular)

102. Carbamoyl-phosphate:oxamate carbamoyltransferase (MNXR4001_i), EC 2.1.3.5
   oxalurate + phosphate ⇌ carbamoyl phosphate(2-) + oxamate  (intracellular)